Cecum.out.p_ctg.gfa.seq.fa.len.linear.fa.bin.510 (ParkinsonLab/ChickenGIT_modeling): purine ribonucleosides degradation
Organism: an organism or community that the file does not name
13 reactions and 3 genes.

reaction | equation | compartment | EC | gene rule | PMID
Adenosine:phosphate alpha-D-ribosyltransferase | Phosphate + Adenosine <-> Ribose 1-phosphate + Adenine | cytosol | 2.4.2.1 | sequence_1_320706_321410 | -
Deoxyadenosine:orthophosphate ribosyltransferase | Phosphate + Deoxyadenosine <-> Adenine + deoxyribose-1-phosphate | cytosol | 2.4.2.1 | sequence_1_320706_321410 | -
Deoxyguanosine:orthophosphate ribosyltransferase | Phosphate + Deoxyguanosine <-> Guanine + deoxyribose-1-phosphate | cytosol | 2.4.2.2, 2.4.2.4 | sequence_1_320706_321410 or sequence_2_20919_22118 | -
guanosine:phosphate alpha-D-ribosyltransferase | Phosphate + Guanosine <-> Ribose 1-phosphate + Guanine | cytosol | 2.4.2.1 | sequence_1_320706_321410 | -
D-Ribose 1,5-phosphomutase | Ribose 1-phosphate <-> ribose-5-phosphate | cytosol | 5.4.2.2, 2.7.5.1 | sequence_1_1176593_1178155 | -
inosine:phosphate alpha-D-ribosyltransferase | Phosphate + Inosine <-> Ribose 1-phosphate + HYXN | cytosol | 2.4.2.1 | sequence_1_320706_321410 | -
Deoxyinosine:orthophosphate ribosyltransferase | Phosphate + Deoxyinosine <-> deoxyribose-1-phosphate + HYXN | cytosol | 2.4.2.2, 2.4.2.4 | sequence_1_320706_321410 or sequence_2_20919_22118 | -
deoxyuridine:orthophosphate 2-deoxy-D-ribosyltransferase | Phosphate + Deoxyuridine <-> Uracil + deoxyribose-1-phosphate | cytosol | 2.4.2.2, 2.4.2.4 | sequence_1_320706_321410 or sequence_2_20919_22118 | -
purine-nucleoside:phosphate ribosyltransferase | Phosphate + Nebularine <-> Ribose 1-phosphate + Purine | cytosol | 2.4.2.1 | sequence_1_320706_321410 | -
D-Ribose 1,5-phosphomutase | Ribose 1-phosphate <-> alpha-D-Ribose 5-phosphate | cytosol | 5.4.2.2, 2.7.5.1 | sequence_1_1176593_1178155 | -
N-Ribosylnicotinamide:orthophosphate ribosyltransferase | Phosphate + N-Ribosylnicotinamide -> H+ + Ribose 1-phosphate + Nicotinamide | cytosol | 2.4.2.1 | sequence_1_320706_321410 | -
Nicotinate D-ribonucleoside:orthophosphate ribosyltransferase | Phosphate + Nicotinate D-ribonucleoside -> H+ + Ribose 1-phosphate + Niacin | cytosol | 2.4.2.1 | sequence_1_320706_321410 | -
Xanthosine:orthophosphate ribosyltransferase | Phosphate + Xanthosine -> Ribose 1-phosphate + XAN | cytosol | 2.4.2.1 | sequence_1_320706_321410 | -

Genes: sequence_1_1176593_1178155, sequence_1_320706_321410, sequence_2_20919_22118